model (BonnieDougherty/Cardiotoxicity): genome-scale metabolic model of an organism or community that the file does not name
File model.sbml in the GitHub repository BonnieDougherty/Cardiotoxicity.

The model has 142 reactions, 119 metabolites and 275 genes. Metabolites by compartment: cytosol 55, mitochondrion 43, compartment s 21.

Subsystems (reactions, genes):
- Reactions with no subsystem: 142, 275